One subsystem of AGORA2 Acinetobacter baumannii WC 692, a genome-scale metabolic model of Acinetobacter baumannii WC 692, version 2.01: 8 reactions and 11 genes.

1. acetyl-CoA C-acyltransferase (butanoyl-CoA) (r), EC 2.3.1.16
   Acetyl-CoA + Butanoyl-CoA <=> 3-Oxohexanoyl-CoA + CoA  (cytosol)
   Genes: (ACINWC692_RS18010 or ACINWC692_RS12145 or ACINWC692_RS07920 or ACINWC692_RS17970 or ACINWC692_RS20620) or (ACINWC692_RS09880 or ACINWC692_RS20620 or ACINWC692_RS17970 or ACINWC692_RS20345 or ACINWC692_RS12145 or ACINWC692_RS07920 or ACINWC692_RS20540 or ACINWC692_RS18010)

2. acetyl-CoA C-acyltransferase (hexanoyl-CoA) (r), EC 2.3.1.16
   Acetyl-CoA + Hexanoyl-CoA (n-C6:0CoA) <=> 3-Oxooctanoyl-CoA + CoA  (cytosol)
   Genes: ACINWC692_RS18010 or ACINWC692_RS12145 or ACINWC692_RS07920 or ACINWC692_RS17970 or ACINWC692_RS20620

3. acetyl-CoA C-acyltransferase (octanoyl-CoA) (r), EC 2.3.1.16
   Acetyl-CoA + Octanoyl-CoA (n-C8:0CoA) <=> 3-Oxodecanoyl-CoA + CoA  (cytosol)
   Genes: ACINWC692_RS20620 or ACINWC692_RS17970 or ACINWC692_RS07920 or ACINWC692_RS12145 or ACINWC692_RS18010

4. acetyl-CoA C-acyltransferase (decanoyl-CoA) (r), EC 2.3.1.16
   Acetyl-CoA + Decanoyl-CoA (n-C10:0CoA) <=> 3-Oxododecanoyl-CoA + CoA  (cytosol)
   Genes: ACINWC692_RS17970 or ACINWC692_RS20620 or ACINWC692_RS18010 or ACINWC692_RS12145 or ACINWC692_RS07920

5. acetyl-CoA C-acyltransferase (dodecanoyl-CoA) (r), EC 2.3.1.16
   Acetyl-CoA + Dodecanoyl-CoA (n-C12:0CoA) <=> 3-Oxotetradecanoyl-CoA + CoA  (cytosol)
   Genes: ACINWC692_RS17970 or ACINWC692_RS20620 or ACINWC692_RS18010 or ACINWC692_RS12145 or ACINWC692_RS07920

6. acetyl-CoA C-acyltransferase (tetradecanoyl-CoA) (r), EC 2.3.1.16
   Acetyl-CoA + Tetradecanoyl-CoA (n-C14:0CoA) <=> 3-oxopalmitoyl-CoA(4-) + CoA  (cytosol)
   Genes: ACINWC692_RS12145 or ACINWC692_RS07920 or ACINWC692_RS18010 or ACINWC692_RS20620 or ACINWC692_RS17970

7. Acetyl Coenzyme A Acp Transacylase, EC 2.3.1.38
   acyl carrier protein + Acetyl-CoA <=> Acetyl-ACP + CoA  (cytosol)
   Genes: unknown gene and ACINWC692_RS08610

8. Malonyl Coenzyme A-Acp Transacylase, EC 2.3.1.85
   acyl carrier protein + Malonyl-CoA <=> CoA + Malonyl-[acyl-carrier protein]  (cytosol)
   Genes: ACINWC692_RS13720 or ACINWC692_RS19180

Genes: ACINWC692_RS18010, ACINWC692_RS12145, ACINWC692_RS07920, ACINWC692_RS17970, ACINWC692_RS20620, ACINWC692_RS09880, ACINWC692_RS20345, ACINWC692_RS20540, ACINWC692_RS08610, ACINWC692_RS13720, ACINWC692_RS19180

Subsystem: Fatty acid oxidation